Metabolic pathways - Clostridium botulinum A ATCC 3502 (part 3 of 5)
KEGG pathway cbo01100
Organism: Clostridium botulinum A ATCC 3502 (Prokaryotes > Bacteria > Clostridia > Clostridium)
Projected from a reference pathway through KEGG orthologs, so not all of it need apply to this organism.
Only part of this genome's gene assignments is listed here.

Heme biosynthesis, plants and bacteria, glutamate => heme (module M00121, partly present)
Step 9: Protoporphyrinogen IX <=> Protoporphyrin. Protoporphyrinogen IX + 3 Quinone <=> Protoporphyrin + 3 Hydroquinone (R09489, EC 1.3.5.3). Catalysed by menaquinone-dependent protoporphyrinogen oxidase: CBO1022.
Step 10: Protoporphyrin <=> Heme. Reaction R00310.

Pimeloyl-ACP biosynthesis, BioC-BioH pathway, malonyl-ACP => pimeloyl-ACP (module M00572, partly present)
Step 1: Malonyl-[acyl-carrier protein] <=> Malonyl-[acp] methyl ester. Reaction R09543.
Step 2: Malonyl-[acp] methyl ester <=> 3-Ketoglutaryl-[acp] methyl ester. Malonyl-[acp] methyl ester + Malonyl-[acyl-carrier protein] <=> 3-Ketoglutaryl-[acp] methyl ester + CO2 + Acyl-carrier protein (R10115, EC 2.3.1.179). Catalysed by 3-oxoacyl-[acyl-carrier-protein] synthase II: fabF.
Step 3: 3-Ketoglutaryl-[acp] methyl ester <=> 3-Hydroxyglutaryl-[acp] methyl ester. 3-Ketoglutaryl-[acp] methyl ester + NADPH + H+ <=> 3-Hydroxyglutaryl-[acp] methyl ester + NADP+ (R10116, EC 1.1.1.100). Catalysed by 3-oxoacyl-[acyl-carrier protein] reductase: CBO0502, fabG.
Step 4: 3-Hydroxyglutaryl-[acp] methyl ester <=> Enoylglutaryl-[acp] methyl ester. 3-Hydroxyglutaryl-[acp] methyl ester <=> Enoylglutaryl-[acp] methyl ester + H2O (R10117, EC 4.2.1.59). Catalysed by 3-hydroxyacyl-[acyl-carrier-protein] dehydratase: fabZ.
Step 5: Enoylglutaryl-[acp] methyl ester <=> Glutaryl-[acp] methyl ester. Reaction R10118.
Step 6: Glutaryl-[acp] methyl ester <=> 3-Ketopimeloyl-[acp] methyl ester. Glutaryl-[acp] methyl ester + Malonyl-[acyl-carrier protein] <=> 3-Ketopimeloyl-[acp] methyl ester + CO2 + Acyl-carrier protein (R10119, EC 2.3.1.179). Catalysed by 3-oxoacyl-[acyl-carrier-protein] synthase II: fabF.
Step 7: 3-Ketopimeloyl-[acp] methyl ester <=> 3-Hydroxypimeloyl-[acp] methyl ester. 3-Ketopimeloyl-[acp] methyl ester + NADPH + H+ <=> 3-Hydroxypimeloyl-[acp] methyl ester + NADP+ (R10120, EC 1.1.1.100). Catalysed by 3-oxoacyl-[acyl-carrier protein] reductase: CBO0502, fabG.
Step 8: 3-Hydroxypimeloyl-[acp] methyl ester <=> Enoylpimeloyl-[acp] methyl ester. 3-Hydroxypimeloyl-[acp] methyl ester <=> Enoylpimeloyl-[acp] methyl ester + H2O (R10121, EC 4.2.1.59). Catalysed by 3-hydroxyacyl-[acyl-carrier-protein] dehydratase: fabZ.
Step 9: Enoylpimeloyl-[acp] methyl ester <=> Pimeloyl-[acyl-carrier protein] methyl ester. Reaction R10122.
Step 10: Pimeloyl-[acyl-carrier protein] methyl ester <=> Pimeloyl-[acyl-carrier protein]. Reaction R09725.

Reductive acetyl-CoA pathway (Wood-Ljungdahl pathway) (module M00377, partly present)
Step 1: CO2 <=> CO. CO + H2O + 2 Oxidized ferredoxin <=> CO2 + 2 Reduced ferredoxin + 2 H+ (R07157, EC 1.2.7.4). Catalysed by anaerobic carbon-monoxide dehydrogenase iron sulfur subunit: CBO1332; anaerobic carbon-monoxide dehydrogenase catalytic subunit: CBO1331, CBO2218.
Step 2: From the substrate of step 1: CO2 <=> Formate. Reaction R00134 or R12754.
Step 3: Formate + Tetrahydrofolate <=> 10-Formyltetrahydrofolate. Reaction R00943 (fhs), as in step 4 of module M00140.
Step 4: 10-Formyltetrahydrofolate <=> 5,10-Methenyltetrahydrofolate. Reaction R01655 (CBO1172, fchA), as in step 3 of module M00140.
Step 5: 5,10-Methenyltetrahydrofolate <=> 5,10-Methylenetetrahydrofolate. Reaction R01220 (CBO1172), as in step 2 of module M00140.
Step 6: 5,10-Methylenetetrahydrofolate <=> 5-Methyltetrahydrofolate. 5-Methyltetrahydrofolate + NAD+ <=> 5,10-Methylenetetrahydrofolate + NADH + H+ (R07168, EC 1.5.1.54). Catalysed by methylenetetrahydrofolate reductase (NADH): metF (CBO1621).
Step 7: CO + 5-Methyltetrahydrofolate => Tetrahydrofolate + Acetyl-CoA. Reaction R02289 then R08433 or R10243.

Semi-phosphorylative Entner-Doudoroff pathway, gluconate => glycerate-3P (module M00308, partly present)
Step 1: D-Gluconic acid <=> 2-Dehydro-3-deoxy-D-gluconate. Reaction R01538.
Step 2: 2-Dehydro-3-deoxy-D-gluconate <=> 2-Dehydro-3-deoxy-6-phospho-D-gluconate. ATP + 2-Dehydro-3-deoxy-D-gluconate <=> ADP + 2-Dehydro-3-deoxy-6-phospho-D-gluconate (R01541, EC 2.7.1.45). Catalysed by 2-dehydro-3-deoxygluconokinase: kdgK (CBO0293).
Step 3: 2-Dehydro-3-deoxy-6-phospho-D-gluconate <=> D-Glyceraldehyde 3-phosphate + Pyruvate (R05605, EC 4.1.2.14). Catalysed by 2-dehydro-3-deoxyphosphogluconate aldolase / (4S)-4-hydroxy-2-oxoglutarate aldolase: kdgA (CBO0292).
Step 4: D-Glyceraldehyde 3-phosphate <=> 3-Phospho-D-glyceroyl phosphate. Reaction R01061 (gap1, gapA2), as in step 6 of module M00001. Alternatively: Reaction R01063 (gapA2), as in step 6 of module M00001.
Step 5: 3-Phospho-D-glyceroyl phosphate <=> 3-Phospho-D-glycerate. Reaction R01512 (pgK), as in step 7 of module M00001.

Pyrimidine deoxyribonucleotide biosynthesis, UDP => dTTP (module M00938, partly present)
Step 1: UDP <=> dUDP. dUDP + Thioredoxin disulfide + H2O <=> Thioredoxin + UDP (R02018, EC 1.17.4.1). Catalysed by ribonucleoside-diphosphate reductase alpha chain: nrdE (CBO2814); ribonucleoside-diphosphate reductase beta chain: nrdF (CBO2813).
Step 2: dUDP <=> dUTP. Reaction R02331.
Step 3: dUTP <=> dUMP. dUTP + H2O <=> dUMP + Diphosphate (R02100, EC 3.6.1.23). Catalysed by dUTP diphosphatase: CBO1235.
Step 4: dUMP <=> dTMP. dUMP + 5,10-Methylenetetrahydrofolate <=> Dihydrofolate + dTMP (R02101, EC 2.1.1.45). Catalysed by thymidylate synthase: CBO0768. Alternatively: 5,10-Methylenetetrahydrofolate + dUMP + NADPH + H+ <=> Tetrahydrofolate + dTMP + NADP+ (R06613, EC 2.1.1.148). Catalysed by thymidylate synthase (FAD): thyX (CBO3500).
Step 5: dTMP <=> dTDP. ATP + dTMP <=> ADP + dTDP (R02094, EC 2.7.4.9). Catalysed by dTMP kinase: CBO0054.
Step 6: dTDP <=> dTTP. Reaction R02093.

Guanine ribonucleotide biosynthesis, IMP => GDP,GTP (module M00050, partly present)
Step 1: IMP <=> Xanthosine 5'-phosphate. IMP + NAD+ + H2O <=> Xanthosine 5'-phosphate + NADH + H+ (R01130, EC 1.1.1.205). Catalysed by IMP dehydrogenase: guaB (CBO3296).
Step 2: Xanthosine 5'-phosphate <=> GMP. ATP + Xanthosine 5'-phosphate + Ammonia <=> AMP + Diphosphate + GMP (R01230, EC 6.3.5.2). Catalysed by GMP synthase (glutamine-hydrolysing): guaA (CBO3295). Alternatively: ATP + Xanthosine 5'-phosphate + L-Glutamine + H2O <=> AMP + Diphosphate + GMP + L-Glutamate (R01231, EC 6.3.5.2). Catalysed by GMP synthase (glutamine-hydrolysing): guaA.
Step 3: GMP <=> GDP. ATP + GMP <=> ADP + GDP (R00332, EC 2.7.4.8). Catalysed by guanylate kinase: gmk (CBO2513).
Step 4: GDP <=> GTP. Reaction R00330.

Deoxyribonucleotide biosynthesis, ADP/GDP/CDP/UDP => dATP/dGTP/dCTP/dUTP (module M00053, partly present)
Step 1: ADP <=> dADP. dADP + Thioredoxin disulfide + H2O <=> Thioredoxin + ADP (R02017, EC 1.17.4.1). Catalysed by ribonucleoside-diphosphate reductase alpha chain: nrdE; ribonucleoside-diphosphate reductase beta chain: nrdF.
Step 2: dADP <=> dATP. Reaction R01137.
Step 3: New starting compound: GDP <=> dGDP. dGDP + Thioredoxin disulfide + H2O <=> GDP + Thioredoxin (R02019, EC 1.17.4.1). Catalysed by ribonucleoside-diphosphate reductase alpha chain: nrdE; ribonucleoside-diphosphate reductase beta chain: nrdF.
Step 4: dGDP <=> dGTP. Reaction R01857.
Step 5: New starting compound: CDP <=> dCDP. dCDP + Thioredoxin disulfide + H2O <=> Thioredoxin + CDP (R02024, EC 1.17.4.1). Catalysed by ribonucleoside-diphosphate reductase alpha chain: nrdE; ribonucleoside-diphosphate reductase beta chain: nrdF.
Step 6: dCDP <=> dCTP. Reaction R02326.
Step 7: New starting compound: UDP <=> dUDP. Reaction R02018 (nrdE, nrdF), as in step 1 of module M00938.
Step 8: dUDP <=> dUTP. Reaction R02331.

Molybdenum cofactor biosynthesis, GTP => molybdenum cofactor (module M00880, partly present)
Step 1: GTP <=> (8S)-3',8-Cyclo-7,8-dihydroguanosine 5'-triphosphate. GTP + S-Adenosyl-L-methionine + Reduced acceptor <=> (8S)-3',8-Cyclo-7,8-dihydroguanosine 5'-triphosphate + 5'-Deoxyadenosine + L-Methionine + Acceptor (R09394, EC 4.1.99.22). Catalysed by GTP 3',8-cyclase: moaA (CBO1940).
Step 2: (8S)-3',8-Cyclo-7,8-dihydroguanosine 5'-triphosphate <=> Precursor Z. (8S)-3',8-Cyclo-7,8-dihydroguanosine 5'-triphosphate + H2O <=> Precursor Z + Diphosphate (R11372, EC 4.6.1.17). Catalysed by cyclic pyranopterin monophosphate synthase: moaC (CBO1939).
Step 3: Precursor Z <=> Molybdopterin. Reaction R09395.
Step 4: Molybdopterin <=> Adenylated molybdopterin. ATP + Molybdopterin <=> Diphosphate + Adenylated molybdopterin (R09726, EC 2.7.7.75). Catalysed by molybdopterin adenylyltransferase: mogA (CBO1943).
Step 5: Adenylated molybdopterin <=> Molybdoenzyme molybdenum cofactor. Adenylated molybdopterin + Molybdate <=> Molybdoenzyme molybdenum cofactor + AMP + H2O (R09735, EC 2.10.1.1). Catalysed by molybdopterin molybdotransferase: moeA2 (CBO1941), moeA1 (CBO1942).

C10-C20 isoprenoid biosynthesis, bacteria (module M00364, partly present)
Step 1: Dimethylallyl diphosphate + Isopentenyl diphosphate <=> Geranyl diphosphate. Dimethylallyl diphosphate + Isopentenyl diphosphate <=> Diphosphate + Geranyl diphosphate (R01658, EC 2.5.1.1). Catalysed by geranylgeranyl diphosphate synthase, type II: ispA (CBO1883).
Step 2: Geranyl diphosphate + Isopentenyl diphosphate <=> trans,trans-Farnesyl diphosphate. Geranyl diphosphate + Isopentenyl diphosphate <=> Diphosphate + trans,trans-Farnesyl diphosphate (R02003, EC 2.5.1.10). Catalysed by geranylgeranyl diphosphate synthase, type II: ispA.
Step 3: trans,trans-Farnesyl diphosphate + Isopentenyl diphosphate <=> Geranylgeranyl diphosphate. trans,trans-Farnesyl diphosphate + Isopentenyl diphosphate <=> Diphosphate + Geranylgeranyl diphosphate (R02061, EC 2.5.1.29). Catalysed by geranylgeranyl diphosphate synthase, type II: ispA.

Adenine ribonucleotide biosynthesis, IMP => ADP,ATP (module M00049, partly present)
Step 1: IMP <=> N6-(1,2-Dicarboxyethyl)-AMP. GTP + IMP + L-Aspartate <=> GDP + Orthophosphate + N6-(1,2-Dicarboxyethyl)-AMP (R01135, EC 6.3.4.4). Catalysed by adenylosuccinate synthase: purA (CBO3616).
Step 2: N6-(1,2-Dicarboxyethyl)-AMP <=> AMP. N6-(1,2-Dicarboxyethyl)-AMP <=> Fumarate + AMP (R01083, EC 4.3.2.2). Catalysed by adenylosuccinate lyase: CBO2396.
Step 3: AMP <=> ADP. ATP + AMP <=> 2 ADP (R00127, EC 2.7.4.3). Catalysed by adenylate kinase: adK (CBO3460).
Step 4: ADP <=> ATP. Reaction R00331.

Pyrimidine ribonucleotide biosynthesis, UMP => UDP/UTP,CDP/CTP (module M00052, partly present)
Step 1: UMP <=> UDP. ATP + UMP <=> ADP + UDP (R00158, EC 2.7.4.22). Catalysed by uridylate kinase: CBO2433.
Step 2: UDP <=> UTP. Reaction R00156.
Step 3: UTP <=> CTP. ATP + UTP + Ammonia <=> ADP + Orthophosphate + CTP (R00571, EC 6.3.4.2). Catalysed by CTP synthase: pyrG (CBO0132). Alternatively: ATP + UTP + L-Glutamine + H2O <=> ADP + Orthophosphate + CTP + L-Glutamate (R00573, EC 6.3.4.2). Catalysed by CTP synthase: pyrG.
Step 4: CTP <=> CDP. Reaction R00570.

Isoleucine biosynthesis, threonine => 2-oxobutanoate => isoleucine (module M00570, partly present)
Step 1: L-Threonine <=> 2-Oxobutanoate. L-Threonine <=> 2-Oxobutanoate + Ammonia (R00996, EC 4.3.1.19). Catalysed by threonine dehydratase: tdcB (CBO3502).
Step 2: 2-Oxobutanoate <=> (S)-2-Aceto-2-hydroxybutanoate. Reaction R08648.
Step 3: (S)-2-Aceto-2-hydroxybutanoate => (R)-3-Hydroxy-3-methyl-2-oxopentanoate. Reaction R05069.
Step 4: (R)-3-Hydroxy-3-methyl-2-oxopentanoate => (R)-2,3-Dihydroxy-3-methylpentanoate. Reaction R05068.
Step 5: (R)-2,3-Dihydroxy-3-methylpentanoate <=> (S)-3-Methyl-2-oxopentanoic acid. (R)-2,3-Dihydroxy-3-methylpentanoate <=> (S)-3-Methyl-2-oxopentanoic acid + H2O (R05070, EC 4.2.1.9). Catalysed by dihydroxy-acid dehydratase: CBO0291.
Step 6: (S)-3-Methyl-2-oxopentanoic acid <=> L-Isoleucine. L-Isoleucine + 2-Oxoglutarate <=> (S)-3-Methyl-2-oxopentanoic acid + L-Glutamate (R02199, EC 2.6.1.42). Catalysed by branched-chain amino acid aminotransferase: CBO2756.

Cysteine biosynthesis, methionine => cysteine (module M00609, partly present)
Step 1: L-Methionine <=> S-Adenosyl-L-methionine. Orthophosphate + Diphosphate + S-Adenosyl-L-methionine <=> ATP + L-Methionine + H2O (R00177, EC 2.5.1.6). Catalysed by S-adenosylmethionine synthetase: metK (CBO0168).
Step 2: S-Adenosyl-L-methionine <=> S-Adenosyl-L-homocysteine. Reaction R10404.
Step 3: S-Adenosyl-L-homocysteine <=> S-Ribosyl-L-homocysteine. S-Adenosyl-L-homocysteine + H2O <=> S-Ribosyl-L-homocysteine + Adenine (R00194, EC 3.2.2.9). Catalysed by adenosylhomocysteine nucleosidase: mtnN (CBO1471).
Step 4: S-Ribosyl-L-homocysteine <=> L-Homocysteine. S-Ribosyl-L-homocysteine <=> (S)-4,5-Dihydroxypentane-2,3-dione + L-Homocysteine (R01291, EC 4.4.1.21). Catalysed by S-ribosylhomocysteine lyase: luxS (CBO0725).
Step 5: L-Homocysteine <=> L-Cystathionine. Reaction R10305.
Step 6: L-Cystathionine <=> L-Cysteine. Reaction R01001.

dTDP-L-Rha biosynthesis, Glc-1P => dTDP-L-Rha (module M00793, partly present)
Step 1: D-Glucose 1-phosphate <=> dTDP-glucose. dTTP + D-Glucose 1-phosphate <=> Diphosphate + dTDP-glucose (R02328, EC 2.7.7.24). Catalysed by glucose-1-phosphate thymidylyltransferase: CBO2055.
Step 2: dTDP-glucose <=> dTDP-4-oxo-6-deoxy-D-glucose. dTDP-glucose <=> dTDP-4-oxo-6-deoxy-D-glucose + H2O (R06513, EC 4.2.1.46). Catalysed by dTDP-glucose 4,6-dehydratase: rmlB (CBO2056).
Step 3: dTDP-4-oxo-6-deoxy-D-glucose <=> dTDP-4-dehydro-beta-L-rhamnose (R06514, EC 5.1.3.13). Catalysed by dTDP-4-dehydrorhamnose 3,5-epimerase: CBO2715.
Step 4: dTDP-4-dehydro-beta-L-rhamnose <=> dTDP-L-rhamnose. Reaction R02777.

Thiamine biosynthesis, archaea, AIR (+ NAD+) => TMP/TPP (module M00896, partly present)
Step 1: Glycine + NAD+ <=> ADP-5-ethyl-4-methylthiazole-2-carboxylate. Reaction R12026.
Step 2: ADP-5-ethyl-4-methylthiazole-2-carboxylate <=> 2-(2-Carboxy-4-methylthiazol-5-yl)ethyl phosphate. Reaction R10711.
Step 3: New starting compound: Aminoimidazole ribotide <=> 4-Amino-2-methyl-5-(phosphooxymethyl)pyrimidine. Aminoimidazole ribotide + S-Adenosyl-L-methionine <=> 4-Amino-2-methyl-5-(phosphooxymethyl)pyrimidine + 5'-Deoxyadenosine + L-Methionine + Formate + CO (R03472, EC 4.1.99.17). Catalysed by phosphomethylpyrimidine synthase: thiC (CBO2911).
Step 4: 4-Amino-2-methyl-5-(phosphooxymethyl)pyrimidine <=> 4-Amino-5-hydroxymethyl-2-methylpyrimidine diphosphate. Reaction R04509 (thiD1, thiD2), as in step 3 of module M00899.
Step 5: 4-Amino-5-hydroxymethyl-2-methylpyrimidine diphosphate + 2-(2-Carboxy-4-methylthiazol-5-yl)ethyl phosphate <=> Thiamin monophosphate. 4-Amino-5-hydroxymethyl-2-methylpyrimidine diphosphate + 2-(2-Carboxy-4-methylthiazol-5-yl)ethyl phosphate <=> Thiamin monophosphate + Diphosphate + CO2 (R10712, EC 2.5.1.3). Catalysed by thiamine-phosphate pyrophosphorylase: thiE.
Step 6: Thiamin monophosphate <=> Thiamin diphosphate. Reaction R00617.

UDP-ManNAc3NAcA biosynthesis, UDP-GlcNAc => UDP-ManNAc3NAcA (module M01035, partly present)
Step 1: UDP-N-acetyl-alpha-D-glucosamine <=> UDP-N-acetyl-2-amino-2-deoxy-D-glucuronate. UDP-N-acetyl-alpha-D-glucosamine + 2 NAD+ + H2O <=> UDP-N-acetyl-2-amino-2-deoxy-D-glucuronate + 2 NADH + 2 H+ (R00421, EC 1.1.1.136). Catalysed by UDP-N-acetyl-D-glucosamine dehydrogenase: CBO3108.
Step 2: UDP-N-acetyl-2-amino-2-deoxy-D-glucuronate <=> UDP-2-acetamido-2-deoxy-alpha-D-ribo-hex-3-uluronate. UDP-N-acetyl-2-amino-2-deoxy-D-glucuronate + NAD+ <=> UDP-2-acetamido-2-deoxy-alpha-D-ribo-hex-3-uluronate + NADH + H+ (R10140, EC 1.1.1.335). Catalysed by UDP-N-acetyl-2-amino-2-deoxyglucuronate dehydrogenase: CBO3107.
Step 3: UDP-2-acetamido-2-deoxy-alpha-D-ribo-hex-3-uluronate <=> UDP-2-acetamido-3-amino-2,3-dideoxy-alpha-D-glucuronate. Reaction R10141.
Step 4: UDP-2-acetamido-3-amino-2,3-dideoxy-alpha-D-glucuronate <=> UDP-2,3-diacetamido-2,3-dideoxy-alpha-D-glucuronate. Reaction R10100.
Step 5: UDP-2,3-diacetamido-2,3-dideoxy-alpha-D-glucuronate <=> UDP-2,3-diacetamido-2,3-dideoxy-alpha-D-mannuronate (R09600, EC 5.1.3.23). Catalysed by UDP-GlcNAc3NAcA epimerase: CBO3100.

Polyamine biosynthesis, arginine => agmatine => putrescine => spermidine (module M00133, partly present)
Step 1: L-Arginine <=> Agmatine. L-Arginine <=> Agmatine + CO2 (R00566, EC 4.1.1.19). Catalysed by arginine decarboxylase: speA (CBO3116).
Step 2: Agmatine <=> Putrescine. Reaction R01157.
Step 3: New starting compound: S-Adenosyl-L-methionine <=> S-Adenosylmethioninamine. S-Adenosyl-L-methionine + H+ <=> S-Adenosylmethioninamine + CO2 (R00178, EC 4.1.1.50). Catalysed by S-adenosylmethionine decarboxylase: speD (CBO3363).
Step 4: S-Adenosylmethioninamine + Putrescine <=> Spermidine. Reaction R01920.

Acylglycerol degradation (module M00098, partly present)
Step 1: Triacylglycerol <=> 1,2-Diacyl-sn-glycerol. Triacylglycerol + H2O <=> 1,2-Diacyl-sn-glycerol + Fatty acid (R02250, EC 3.1.1.3). Catalysed by triacylglycerol lipase: lipA (CBO0863), CBO2061.
Step 2: 1,2-Diacyl-sn-glycerol <=> 1-Acylglycerol. 1,2-Diacyl-sn-glycerol + H2O <=> 1-Acylglycerol + Fatty acid (R02687, EC 3.1.1.3). Catalysed by triacylglycerol lipase: lipA, CBO2061.
Step 3: 1-Acylglycerol <=> Glycerol. Reaction R01351.

GDP-Man biosynthesis, Fru-6P => GDP-Man (module M01000, partly present)
Step 1: D-Fructose 6-phosphate <=> D-Mannose 6-phosphate. D-Mannose 6-phosphate <=> D-Fructose 6-phosphate (R00772, EC 5.3.1.8). Catalysed by mannose-6-phosphate isomerase: CBO0412.
Step 2: D-Mannose 6-phosphate <=> D-Mannose 1-phosphate. Reaction R01818.
Step 3: D-Mannose 1-phosphate <=> GDP-mannose. GTP + D-Mannose 1-phosphate <=> Diphosphate + GDP-mannose (R00885, EC 2.7.7.13). Catalysed by mannose-1-phosphate guanylyltransferase: CBO0102.

Further reactions
Hexanoyl-CoA <=> trans-Hex-2-enoyl-CoA. Hexanoyl-CoA + FAD <=> trans-Hex-2-enoyl-CoA + FADH2 (R04751, EC 1.3.8.1). Catalysed by butyryl-CoA dehydrogenase: bcd (CBO3199).
3-Oxohexanoyl-CoA <=> Butanoyl-CoA + Acetyl-CoA. Acetyl-CoA + Butanoyl-CoA <=> CoA + 3-Oxohexanoyl-CoA (R01177, EC 2.3.1.9). Catalysed by acetyl-CoA C-acetyltransferase: thl (CBO3200).
Butanoyl-CoA <=> Crotonoyl-CoA. Butanoyl-CoA + FAD <=> FADH2 + Crotonoyl-CoA (R01175, EC 1.3.8.1). Catalysed by butyryl-CoA dehydrogenase: bcd.
Crotonoyl-CoA <=> (S)-3-Hydroxybutanoyl-CoA. (S)-3-Hydroxybutanoyl-CoA <=> Crotonoyl-CoA + H2O (R03026, EC 4.2.1.150). Catalysed by short-chain-enoyl-CoA hydratase: crt (CBO3202).
Acetoacetyl-CoA <=> Acetyl-CoA. 2 Acetyl-CoA <=> CoA + Acetoacetyl-CoA (R00238, EC 2.3.1.9). Catalysed by acetyl-CoA C-acetyltransferase: thl.
Acetaldehyde <=> Acetyl-CoA. Acetaldehyde + CoA + NAD+ <=> Acetyl-CoA + NADH + H+ (R00228, EC 1.2.1.10). Catalysed by acetaldehyde dehydrogenase (acetylating): eutE (CBO2108); acetaldehyde dehydrogenase / alcohol dehydrogenase: adhE (CBO0345).
Pyruvate <=> Phosphoenolpyruvate. ATP + Pyruvate + Orthophosphate <=> AMP + Phosphoenolpyruvate + Diphosphate (R00206, EC 2.7.9.1). Catalysed by pyruvate, orthophosphate dikinase: ppdK (CBO2942).
Pyruvate <=> Oxaloacetate. ATP + Pyruvate + HCO3- <=> ADP + Orthophosphate + Oxaloacetate (R00344, EC 6.4.1.1). Catalysed by pyruvate carboxylase: CBO3312.
2-Oxoglutarate <=> L-Glutamate. L-Glutamate + NADP+ + H2O <=> 2-Oxoglutarate + Ammonia + NADPH + H+ (R00248, EC 1.4.1.13). Catalysed by glutamate synthase (NADPH) small chain: gltD (CBO1645), CBO3304.
6-(Hydroxymethyl)-7,8-dihydropterin <=> 6-Hydroxymethyl-7,8-dihydropterin diphosphate. ATP + 6-(Hydroxymethyl)-7,8-dihydropterin <=> AMP + 6-Hydroxymethyl-7,8-dihydropterin diphosphate (R03503, EC 2.7.6.3). Catalysed by 2-amino-4-hydroxy-6-hydroxymethyldihydropteridine diphosphokinase: folK (CBO0830).
6-(Hydroxymethyl)-7,8-dihydropterin <=> Dihydropteroate. 6-(Hydroxymethyl)-7,8-dihydropterin + 4-Aminobenzoate <=> Dihydropteroate + H2O (R03066, EC 2.5.1.15). Catalysed by dihydropteroate synthase: folP (CBO0828).
6-Hydroxymethyl-7,8-dihydropterin diphosphate <=> Dihydropteroate. 6-Hydroxymethyl-7,8-dihydropterin diphosphate + 4-Aminobenzoate <=> Diphosphate + Dihydropteroate (R03067, EC 2.5.1.15). Catalysed by dihydropteroate synthase: folP.
Dihydropteroate <=> Dihydrofolate. ATP + Dihydropteroate + L-Glutamate <=> ADP + Orthophosphate + Dihydrofolate (R02237, EC 6.3.2.12, 6.3.2.17). Catalysed by dihydrofolate synthase / folylpolyglutamate synthase: folC (CBO3163).
5'-Methylthioadenosine <=> 5-Methylthio-D-ribose. 5'-Methylthioadenosine + H2O <=> Adenine + 5-Methylthio-D-ribose (R01401, EC 3.2.2.9). Catalysed by adenosylhomocysteine nucleosidase: mtnN.
5-Methylthio-D-ribose <=> S-Methyl-5-thio-D-ribose 1-phosphate. ATP + 5-Methylthio-D-ribose <=> ADP + S-Methyl-5-thio-D-ribose 1-phosphate (R04143, EC 2.7.1.100). Catalysed by 5-methylthioribose kinase: mtnK (CBO1267).
5'-Methylthioadenosine <=> S-Methyl-5-thio-D-ribose 1-phosphate. 5'-Methylthioadenosine + Orthophosphate <=> Adenine + S-Methyl-5-thio-D-ribose 1-phosphate (R01402, EC 2.4.2.28). Catalysed by purine-nucleoside/S-methyl-5'-thioadenosine phosphorylase / adenosine deaminase: CBO2528.
S-Methyl-5-thio-D-ribose 1-phosphate <=> S-Methyl-5-thio-D-ribulose 1-phosphate (R04420, EC 5.3.1.23). Catalysed by methylthioribose-1-phosphate isomerase: mtnA (CBO1268).
(R)-2,3-Dihydroxy-3-methylbutanoate <=> 3-Methyl-2-oxobutanoic acid. (R)-2,3-Dihydroxy-3-methylbutanoate <=> 3-Methyl-2-oxobutanoic acid + H2O (R04441, EC 4.2.1.9). Catalysed by dihydroxy-acid dehydratase: CBO0291.
(5S,6S)-6-Amino-5-hydroxycyclohexa-1,3-diene-1-carboxylate <=> (1R,6S)-6-Amino-5-oxocyclohex-2-ene-1-carboxylate (R09707, EC 5.3.3.17). Catalysed by trans-2,3-dihydro-3-hydroxyanthranilate isomerase: CBO2183.
L-2-Aminoadipate <=> 2-Oxoadipate. L-2-Aminoadipate + 2-Oxoglutarate <=> 2-Oxoadipate + L-Glutamate (R01939, EC 2.6.1.39). Catalysed by 2-aminoadipate transaminase: CBO1802.
D-Glycerate <=> 2-Phospho-D-glycerate. D-Glycerate + ATP <=> 2-Phospho-D-glycerate + ADP (R08572, EC 2.7.1.165). Catalysed by glycerate 2-kinase: CBO2235.
alpha-D-Glucose 6-phosphate <=> beta-D-Glucose 6-phosphate (R02739, EC 5.3.1.9). Catalysed by glucose-6-phosphate isomerase: pgi.
Glyoxylate + L-Glutamate <=> 2-Oxoglutarate + Glycine. Glycine + 2-Oxoglutarate <=> Glyoxylate + L-Glutamate (R00372, EC 2.6.1.-). Catalysed by 2-aminoadipate transaminase: CBO1802.
Glyoxylate <=> Glycine. L-Alanine + Glyoxylate <=> Pyruvate + Glycine (R00369, EC 2.6.1.-). Catalysed by 2-aminoadipate transaminase: CBO1802.
Uridine <=> alpha-D-Ribose 1-phosphate. Uridine + Orthophosphate <=> Uracil + alpha-D-Ribose 1-phosphate (R01876, EC 2.4.2.2). Catalysed by pyrimidine-nucleoside phosphorylase: pdp (CBO1863); purine/pyrimidine-nucleoside phosphorylase: CBO3181.
D-Ribulose 1-phosphate <=> Glycerone phosphate. D-Ribulose 1-phosphate <=> Glycerone phosphate + Glycolaldehyde (R12696, EC 4.1.2.17). Catalysed by L-fuculose-phosphate aldolase: CBO1270.
L-Tyrosine <=> Iminoglycine. L-Tyrosine + S-Adenosyl-L-methionine + Reduced acceptor <=> Iminoglycine + 4-Cresol + 5'-Deoxyadenosine + L-Methionine + Acceptor (R10246, EC 4.1.99.19). Catalysed by 2-iminoacetate synthase: thiH (CBO3583).
Xylitol <=> D-Xylulose. Xylitol + NAD+ <=> D-Xylulose + NADH + H+ (R01896, EC 1.1.1.14). Catalysed by L-iditol 2-dehydrogenase: CBO3418.
(3S)-3-Hydroxyadipyl-CoA <=> 3-Oxoadipyl-CoA. (3S)-3-Hydroxyadipyl-CoA + NAD+ <=> 3-Oxoadipyl-CoA + NADH + H+ (R06941, EC 1.1.1.157). Catalysed by 3-hydroxybutyryl-CoA dehydrogenase: hbd (CBO3201).
L-Leucine <=> 4-Methyl-2-oxopentanoate. L-Leucine + 2-Oxoglutarate <=> 4-Methyl-2-oxopentanoate + L-Glutamate (R01090, EC 2.6.1.42). Catalysed by branched-chain amino acid aminotransferase: CBO2756.
Oxaloacetate <=> L-Aspartate. L-Aspartate + 2-Oxoglutarate <=> Oxaloacetate + L-Glutamate (R00355, EC 2.6.1.1). Catalysed by aspartate aminotransferase: aspC (CBO1804), aspC (CBO2399); aspartate aminotransferase: CBO1014.
CO2 <=> Formylmethanofuran. Formylmethanofuran + 2 Oxidized ferredoxin + H2O <=> Methanofuran + 2 Reduced ferredoxin + CO2 + 2 H+ (R03015, EC 1.2.7.12). Catalysed by formylmethanofuran dehydrogenase subunit E: CBO1674.
Anthraniloyl-CoA <=> 2-Methylquinolin-4-ol. Anthraniloyl-CoA + 2 Malonyl-CoA <=> 2-Methylquinolin-4-ol + 3 CO2 + 3 CoA (R12049, EC 2.3.1.-). Catalysed by acyl carrier protein: acp (CBO2455), acpP (CBO3603).
Nitrogen <=> Ammonia. 16 ATP + Nitrogen + 8 Reduced ferredoxin + 8 H+ + 16 H2O <=> 16 Orthophosphate + 16 ADP + 8 Oxidized ferredoxin + 2 Ammonia + Hydrogen (R05185, EC 1.18.6.1). Catalysed by nitrogenase iron protein NifH: nifH (CBO0690).
D-Glyceraldehyde 3-phosphate <=> 3-Phospho-D-glycerate. D-Glyceraldehyde 3-phosphate + NADP+ + H2O <=> 3-Phospho-D-glycerate + NADPH + H+ (R01058, EC 1.2.1.9). Catalysed by glyceraldehyde-3-phosphate dehydrogenase (NADP+): gapN (CBO1253).
Thiamin monophosphate <=> Thiamine. Thiamin monophosphate + H2O <=> Thiamine + Orthophosphate (R02135, EC 3.1.3.100). Catalysed by ribosome biogenesis GTPase / thiamine phosphate phosphatase: CBO2503.
Thiamine <=> Thiamin diphosphate. ATP + Thiamine <=> AMP + Thiamin diphosphate (R00619, EC 2.7.6.2). Catalysed by thiamine pyrophosphokinase: CBO2501.
2-trans,6-trans-Farnesal <=> Farnesoic acid. 2-trans,6-trans-Farnesal + NAD+ + H2O <=> Farnesoic acid + NADH + H+ (R08146, EC 1.2.1.3). Catalysed by aldehyde dehydrogenase (NAD+): aldH.
7,8-Diaminononanoate <=> Dethiobiotin. ATP + 7,8-Diaminononanoate + CO2 <=> ADP + Orthophosphate + Dethiobiotin (R03182, EC 6.3.3.3). Catalysed by dethiobiotin synthetase: CBO2258.
Dethiobiotin <=> Biotin. Dethiobiotin + Sulfur donor + 2 S-Adenosyl-L-methionine + 2 e- + 2 H+ <=> Biotin + 2 L-Methionine + 2 5'-Deoxyadenosine (R01078, EC 2.8.1.6). Catalysed by biotin synthase: CBO2259, bioB (CBO3582).
7,8-Dihydroneopterin 3'-triphosphate <=> 6-Pyruvoyltetrahydropterin. 7,8-Dihydroneopterin 3'-triphosphate <=> 6-Pyruvoyltetrahydropterin + Triphosphate (R04286, EC 4.2.3.12). Catalysed by 6-pyruvoyltetrahydropterin/6-carboxytetrahydropterin synthase: CBO0827, CBO1554.
Ammonia <=> L-Glutamine. ATP + L-Glutamate + Ammonia <=> ADP + Orthophosphate + L-Glutamine (R00253, EC 6.3.1.2). Catalysed by glutamine synthetase: glnA (CBO3563).
2,4-Bis(acetamido)-2,4,6-trideoxy-beta-L-altropyranose <=> Pseudaminic acid. 2,4-Bis(acetamido)-2,4,6-trideoxy-beta-L-altropyranose + Phosphoenolpyruvate + H2O <=> Pseudaminic acid + Orthophosphate (R09841, EC 2.5.1.97). Catalysed by pseudaminic acid synthase: CBO2720.
(2R)-O-Phospho-3-sulfolactate <=> (2R)-3-Sulfolactate. (2R)-O-Phospho-3-sulfolactate + H2O <=> (2R)-3-Sulfolactate + Orthophosphate (R05789, EC 3.1.3.71). Catalysed by 2-phosphosulfolactate phosphatase: CBO3553.
D-Glyceraldehyde <=> D-Glycerate. D-Glyceraldehyde + H2O + Oxidized ferredoxin <=> D-Glycerate + H+ + Reduced ferredoxin (R08571, EC 1.2.7.5). Catalysed by aldehyde:ferredoxin oxidoreductase: aorA (CBO1935).
L-Tyrosine <=> 3-(4-Hydroxyphenyl)pyruvate. L-Tyrosine + 2-Oxoglutarate <=> 3-(4-Hydroxyphenyl)pyruvate + L-Glutamate (R00734, EC 2.6.1.1, 2.6.1.9). Catalysed by aspartate aminotransferase: aspC; histidinol-phosphate aminotransferase: hisC; aspartate aminotransferase: CBO1014.
Propanoyl-CoA <=> Propenoyl-CoA. Electron-transferring flavoprotein + Propanoyl-CoA <=> Reduced electron-transferring flavoprotein + Propenoyl-CoA (R04432, EC 1.3.8.1). Catalysed by butyryl-CoA dehydrogenase: bcd.
Ascorbate <=> L-Ascorbate 6-phosphate. Protein N(pi)-phospho-L-histidine + Ascorbate <=> Protein histidine + L-Ascorbate 6-phosphate (R07671, EC 2.7.1.194). Catalysed by ascorbate PTS system EIIA or EIIAB component: CBO2152; ascorbate PTS system EIIB component: CBO2151; ascorbate PTS system EIIC component: CBO2150.
Dimethylamine <=> 2-(Methylthio)ethanesulfonate. Dimethylamine + Coenzyme M <=> 2-(Methylthio)ethanesulfonate + Methylamine (R09999, EC 2.1.1.247, 2.1.1.249). Catalysed by dimethylamine corrinoid protein: mtbC (CBO1494).
L-Serine <=> Pyruvate. L-Serine <=> Pyruvate + Ammonia (R00220, EC 4.3.1.17, 4.3.1.19). Catalysed by L-serine dehydratase: sdhB (CBO1214), sdhA (CBO1215); threonine dehydratase: tdcB.
3-Aminopropanal <=> beta-Alanine. 3-Aminopropanal + NAD+ + H2O <=> beta-Alanine + NADH + H+ (R00904, EC 1.2.1.3). Catalysed by aldehyde dehydrogenase (NAD+): aldH.
8-Amino-7-(carboxyamino)nonanoate <=> Dethiobiotin. 8-Amino-7-(carboxyamino)nonanoate + ATP <=> Dethiobiotin + ADP + Orthophosphate (R12934, EC 6.3.3.3). Catalysed by dethiobiotin synthetase: CBO2258.
D-Glucose 1-phosphate <=> CDP-glucose. CTP + D-Glucose 1-phosphate <=> Diphosphate + CDP-glucose (R00956, EC 2.7.7.33). Catalysed by glucose-1-phosphate cytidylyltransferase: CBO2718.
Decaprenol phosphate + UDP-N-acetyl-D-glucosamine <=> GlcNAc-pyrophosphoryldecaprenol. UDP-N-acetyl-D-glucosamine + Decaprenol phosphate <=> UMP + GlcNAc-pyrophosphoryldecaprenol (R12075, EC 2.7.8.35). Catalysed by UDP-GlcNAc:undecaprenyl-phosphate/decaprenyl-phosphate GlcNAc-1-phosphate transferase: tagO (CBO0147).
S-Adenosyl-L-methionine <=> S-Adenosyl-L-homocysteine. S-Adenosyl-L-methionine + DNA cytosine <=> S-Adenosyl-L-homocysteine + 5-Methylcytosine in DNA (R04858, EC 2.1.1.37). Catalysed by DNA (cytosine-5)-methyltransferase 1: CBO2328.
(S)-1-Pyrroline-5-carboxylate <=> L-Proline. L-Proline + NADP+ <=> (S)-1-Pyrroline-5-carboxylate + NADPH + H+ (R01251, EC 1.5.1.2). Catalysed by pyrroline-5-carboxylate reductase: proC (CBO3182).
Sulfite <=> Hydrogen sulfide. Hydrogen sulfide + 3 NADP+ + 3 H2O <=> Sulfite + 3 NADPH + 3 H+ (R00858, EC 1.8.1.2). Catalysed by anaerobic sulfite reductase subunit C: asrC (CBO0959); anaerobic sulfite reductase subunit A: asrA (CBO0957); anaerobic sulfite reductase subunit B: asrB (CBO0958).
1-Acyl-sn-glycerol 3-phosphate <=> Phosphatidate. Phosphatidate + CoA <=> 1-Acyl-sn-glycerol 3-phosphate + Acyl-CoA (R02241, EC 2.3.1.51). Catalysed by 1-acyl-sn-glycerol-3-phosphate acyltransferase: plsD (CBO0208), CBO0416.
2,5-Dioxopentanoate <=> 2-Oxoglutarate. 2,5-Dioxopentanoate + NADP+ + H2O <=> 2-Oxoglutarate + NADPH + H+ (R00264, EC 1.2.1.3). Catalysed by aldehyde dehydrogenase (NAD+): aldH.
(S)-1-Pyrroline-5-carboxylate <=> L-Proline. L-Proline + NAD+ <=> (S)-1-Pyrroline-5-carboxylate + NADH + H+ (R01248, EC 1.5.1.2). Catalysed by pyrroline-5-carboxylate reductase: proC.
3-Phospho-D-glycerate <=> 3-Phosphonooxypyruvate. 3-Phospho-D-glycerate + NAD+ <=> 3-Phosphonooxypyruvate + NADH + H+ (R01513, EC 1.1.1.95). Catalysed by D-3-phosphoglycerate dehydrogenase / 2-oxoglutarate reductase: serA (CBO1127).
Chorismate <=> Prephenate (R01715, EC 5.4.99.5). Catalysed by chorismate mutase: aroH (CBO1809); chorismate mutase: CBO3010.
Phenylpyruvate <=> L-Phenylalanine. L-Phenylalanine + 2-Oxoglutarate <=> Phenylpyruvate + L-Glutamate (R00694, EC 2.6.1.1, 2.6.1.9). Catalysed by aspartate aminotransferase: aspC; histidinol-phosphate aminotransferase: hisC; aspartate aminotransferase: CBO1014.
L-Glutamate <=> 4-Aminobutanoate. L-Glutamate <=> 4-Aminobutanoate + CO2 (R00261, EC 4.1.1.15). Catalysed by glutamate decarboxylase: gadA.
L-Ornithine <=> D-Ornithine (R00672, EC 5.1.1.12). Catalysed by ornithine racemase: CBO1973, CBO2002.
D-Glucose 1-phosphate <=> D-Glucose 6-phosphate (R08639, EC 5.4.2.2). Catalysed by phosphoglucomutase: pgcA, CBO3619.
UDP-N-acetyl-alpha-D-glucosamine <=> UDP-N-acetyl-D-mannosamine (R00420, EC 5.1.3.14). Catalysed by UDP-N-acetylglucosamine 2-epimerase (non-hydrolysing): mnaA (CBO0148).
Ubiquinone + NADH + H+ => Ubiquinol + NAD+. Ubiquinone + NADH + H+ + 4 H+ <=> Ubiquinol + NAD+ + 4 H+ (R11945, EC 7.1.1.2). Catalysed by NADH-quinone oxidoreductase subunit E: hymA (CBO1849); NADH-quinone oxidoreductase subunit F: hymB (CBO1848); NADH-quinone oxidoreductase subunit G: hymC (CBO1847).
D-Ribose 5-phosphate <=> 5-Phospho-alpha-D-ribose 1-diphosphate. ATP + D-Ribose 5-phosphate <=> AMP + 5-Phospho-alpha-D-ribose 1-diphosphate (R01049, EC 2.7.6.1). Catalysed by ribose-phosphate pyrophosphokinase: prsA (CBO3544).
ADP + Orthophosphate <=> ATP + H2O. ATP + H2O <=> ADP + Orthophosphate (R00086, EC 3.6.1.15). Catalysed by nucleoside-triphosphatase: CBO2894.
D-Ribose 5-phosphate + D-Glyceraldehyde 3-phosphate + L-Glutamine <=> Pyridoxal phosphate. D-Ribose 5-phosphate + D-Glyceraldehyde 3-phosphate + L-Glutamine <=> Pyridoxal phosphate + L-Glutamate + 3 H2O + Orthophosphate (R10089, EC 4.3.3.6). Catalysed by pyridoxal 5'-phosphate synthase pdxS subunit: pyroA (CBO2800).
